One subsystem of Oleispira_sp_MAG_02_testmultiplegenomes (TheMEMOLab/SalmonMicrobialGenomeAtlas_SMGA), a genome-scale metabolic model of an organism or community that the file does not name: 7 reactions and 11 genes.
The model file names no subsystems; reactions are grouped by the subsystem or pathway that their identifiers have in BiGG, VMH, KEGG or MetaCyc, so a group may be only a fragment of its pathway.

reaction | equation | compartment | EC | gene rule | PMID
5 oxo L proline amidohydrolase ATP hydrolysing | ATP + 2 H2O + 5-Oxoproline => H+ + ADP + Phosphate + L-Glutamate | cytosol | 3.5.2.9 | (Oleispira_sp._MAG_02__testmultiplegenomes.RAST.CDS.2367 or Oleispira_sp._MAG_02__testmultiplegenomes.RAST.CDS.345) or (Oleispira_sp._MAG_02__testmultiplegenomes.RAST.CDS.2367 or Oleispira_sp._MAG_02__testmultiplegenomes.RAST.CDS.345) | -
glutathione gamma glutamylaminopeptidase | H2O + Reduced glutathione <=> L-Glutamate + Cys Gly | cytosol | 2.3.2.2, 3.4.19.13 | Oleispira_sp._MAG_02__testmultiplegenomes.RAST.CDS.2399 | -
L cysteinylglycine dipeptidase | H2O + Cys Gly <=> Glycine + L-Cysteine | cytosol | 3.4.11.1, 3.4.11.2, 3.4.11.23 | Oleispira_sp._MAG_02__testmultiplegenomes.RAST.CDS.1616 or Oleispira_sp._MAG_02__testmultiplegenomes.RAST.CDS.1021 or (Oleispira_sp._MAG_02__testmultiplegenomes.RAST.CDS.67 or Oleispira_sp._MAG_02__testmultiplegenomes.RAST.CDS.786) | -
L glutamate L cysteine gamma ligase ADP forming | ATP + L-Glutamate + L-Cysteine => H+ + ADP + Phosphate + Gamma-L-Glutamyl-L-cysteine | cytosol | 6.3.2.2 | Oleispira_sp._MAG_02__testmultiplegenomes.RAST.CDS.962 | -
gamma L glutamyl L cysteine glycine ligase ADP forming | ATP + Glycine + Gamma-L-Glutamyl-L-cysteine => H+ + ADP + Phosphate + Reduced glutathione | cytosol | 6.3.2.3 | Oleispira_sp._MAG_02__testmultiplegenomes.RAST.CDS.1792 | -
glutathione NADP plus oxidoreductase | NADP+ + 2 Reduced glutathione <=> H+ + NADPH + Oxidized glutathione | cytosol | 1.6.4.2, 1.8.1.7 | Oleispira_sp._MAG_02__testmultiplegenomes.RAST.CDS.9 | -
glutathione hydrogen peroxide oxidoreductase | Hydrogen peroxide + 2 Reduced glutathione => 2 H2O + Oxidized glutathione | cytosol | 1.11.1.9 | Oleispira_sp._MAG_02__testmultiplegenomes.RAST.CDS.1923 | -

Genes: Oleispira_sp._MAG_02__testmultiplegenomes.RAST.CDS.9, Oleispira_sp._MAG_02__testmultiplegenomes.RAST.CDS.2367, Oleispira_sp._MAG_02__testmultiplegenomes.RAST.CDS.345, Oleispira_sp._MAG_02__testmultiplegenomes.RAST.CDS.1923, Oleispira_sp._MAG_02__testmultiplegenomes.RAST.CDS.2399, Oleispira_sp._MAG_02__testmultiplegenomes.RAST.CDS.1792, Oleispira_sp._MAG_02__testmultiplegenomes.RAST.CDS.962, Oleispira_sp._MAG_02__testmultiplegenomes.RAST.CDS.1616, Oleispira_sp._MAG_02__testmultiplegenomes.RAST.CDS.1021, Oleispira_sp._MAG_02__testmultiplegenomes.RAST.CDS.67, Oleispira_sp._MAG_02__testmultiplegenomes.RAST.CDS.786

Subsystem: Glutathione metabolism